Reactions with no subsystem in Mycobacterium tuberculosis H37Rv (part 2 of 3)
Subsystem of Tb_iDB709 (AnanthakumarBN/a-c-o-r-n), a genome-scale metabolic model of Mycobacterium tuberculosis H37Rv. It holds 695 reactions and 719 genes.

- MBT-HOLO + LYS + ATP => MBTF-LYS + AMP + PPi in the cytosol. R490, encoded by mbtE.
- MBT-HOLO + ACCOA + MALCOA => MBTCD-HBA + 2 COA in the cytosol. R491, encoded by mbtC and mbtD.
- CDPDG + SER <=> CMP + PS in the cytosol. R589, encoded by pssA.
- 1.23 PS => PE + 1.23 CO2 in the cytosol. PE, encoded by psd.
- NG-INS + CYS + ATP => CYS-NG-INS + AMP + PPi in the cytosol. R482, encoded by Rv2130.
- CYS-NG-INS + ACCOA => MYCOTHIOL + COA in the cytosol. R483, encoded by mshD.
- MYCOTHIOL + ELECTROPHILE-X => MYCOTHIOL-S-CONJUGATE + H2X in the cytosol. R484, no gene assigned.
- MYCOTHIOL-S-CONJUGATE => N-ACETYL-S-CONJUGATE + 0.999 NG-INS in the cytosol. R484b, encoded by mca.
- ACCOA + HSER <=> OAHSER + COA in the cytosol. R252, encoded by metA.
- 4 ACCOA => PIMELOYL-COA + 3 COA in the cytosol. R419, no gene assigned.
- ACCOA + BIOTIN-CO2 => MALCOA + 0.999 BIOT in the cytosol. R495, encoded by accD3 or accD1 or accD2 or accD3 or accD4 or accD5 or accD6.
- Hexanoyl-CoA + 5 MALCOA + 5 SMMALONYLCOA + 20 NADPH => PENTA-METHYL-TRICONTANOYL + 10 CO2 + 20 NADP + 11 COA in the cytosol. R615, encoded by pks12.
- PENTA-METHYL-TRICONTANOYL + COA => PENTA-METHYL-TRICONTANOYL-COA in the cytosol. R616, encoded by pks12.
- PENTA-METHYL-TRICONTANOYL-COA + ATP => PHOSPHO-PENTA-METHYL-TRICONTANOYL-COA + ADP in the cytosol. R617, no gene assigned.
- 1.01 PHOSPHO-PENTA-METHYL-TRICONTANOYL-COA + 1.01 GDPMAN => MPD + 1.01 GDP + 1.01 COA in the cytosol. MPD, no gene assigned.
- MALCOA + ACP => MALACP + COA in the cytosol. R618, encoded by (fabD or fabD2) and acpM.
- 2 MALACP + 4 NADPH + ACACP => 4 NADP + HEXANOYL-ACP + 2 ACP + 2 CO2 in the cytosol. R497, encoded by fas.
- ACCOA + ACP <=> COA + ACACP in the cytosol. R496, encoded by (fabD or fabD2) and acpM.
- 4 MALACP + 8 NADPH + ACACP => 8 NADP + OCTANOYL-ACP + 4 ACP + 4 CO2 in the cytosol. R497b, encoded by fas.
- HEXANOYL-ACP + COA <=> Hexanoyl-CoA + ACP in the cytosol. R509, encoded by (fabD or fabD2) and acpM.
- TETRADECANOYL-ACP + COA <=> Myristoyl-CoA + ACP in the cytosol. R510, encoded by (fabD or fabD2) and acpM.
- HEXADECANOYL-ACP + COA <=> HEXADECANOYL-COA + ACP in the cytosol. R511, encoded by (fabD or fabD2) and acpM.
- 9-HEXADECENOYL-ACP + COA <=> 9-HEXADECENOYL-COA + ACP in the cytosol. R512, encoded by (fabD or fabD2) and acpM.
- 9-HEXADECENOYL-COA + FAD + NAD + COA => CIS-DELTA-5-TETRADECANOYL-COA + FADH2 + NADH + ACCOA in the cytosol. R566, encoded by (fadE1 or fadE2 or Rv0215c or fadE4 or fadE5 or fadE6 or fadE7 or fadE9 or fadE10 or fadE12 or fadE13 or mbtN or fadE15 or fadE16 or fadE18 or fadE17 or fadE20 or fadE21 or fadE22 or fadE24 or fadE23 or fadE25 or fadE26 or fadE27 or fadE29 or fadE28 or fadE30 or fadE31 or fadE32 or fadE33 or fadE34 or fadE36 or fadE35 or fadE8 or fadE19) and (echA1 or echA2 or echA3 or echA4 or echA5 or echA7 or echA8 or echA9 or echA11 or echA10 or echA12 or echA13 or echA14 or echA15 or echA16 or echA17 or echA19 or echA20 or echA21 or echA6 or Rv3374 or echA18) and (fadB2 or fadB3 or fadB5 or fadB4) and (fadA2 or fadA3 or fadA5 or fadA6 or fadA4 or Rv0859).
- ACCOA + GA1P <=> COA + NAGA1P in the cytosol. R716, no gene assigned.
- NAGA1P + UTP => UDPNAG + PPi in the cytosol. R717, encoded by glmU.
- UDPNAG + IP => NAG-INS + UDP + PI in the cytosol. R480, encoded by mshA.
- NAG-INS => NG-INS + AC in the cytosol. R481, encoded by mshB.
- UDPNAG + PEP <=> UDPNAGPEE in the cytosol. R718, encoded by murA.
- UDPNAGPEE + NADPH => UDPNAM + NADP in the cytosol. R719, encoded by murB.
- UDPNAM + NADPH => UDPNGM + NADP in the cytosol. R722, encoded by Rv3818.
- Cholesterol + 3 COA <=> 4ANDROSTENEDIONE + 2 PROPIONYLCOA + ACCOA in the cytosol. R933, encoded by Rv3502c and Rv3538 and fadE26 and fadE27 and fadD17 and fadD19 and echA19 and ltp4 and ltp3.
- 4ANDROSTENEDIONE + 3 COA <=> 3 PROPIONYLCOA + CHOLESTEROL-INT in the cytosol. R934, encoded by kshA and kshB and kstD and hsaB and hsaC and hsaD and hsaA and hsaF and hsaG and hsaE.
- PROPIONYLCOA + ACP => PROPIONYLACP + COA in the cytosol. R533, encoded by (fabD or fabD2) and acpM.
- 6 MALACP + 12 NADPH + PROPIONYLACP => 12 NADP + 6 ACP + PENTADECANOYL-ACP + 6 CO2 in the cytosol. R534, encoded by fas.
- OCTADECANOYL-ACP + COA <=> OCTADECANOYL-COA + ACP in the cytosol. R513, encoded by (fabD or fabD2) and acpM.
- 9-OCTADECENOYL-ACP + COA <=> 9-OCTADECENOYL-COA + ACP in the cytosol. R514, encoded by (fabD or fabD2) and acpM.
- 9-OCTADECENOYL-COA + FAD + NAD + COA => 9-HEXADECENOYL-COA + FADH2 + NADH + ACCOA in the cytosol. R565, encoded by (fadE1 or fadE2 or Rv0215c or fadE4 or fadE5 or fadE6 or fadE7 or fadE9 or fadE10 or fadE12 or fadE13 or mbtN or fadE15 or fadE16 or fadE18 or fadE17 or fadE20 or fadE21 or fadE22 or fadE24 or fadE23 or fadE25 or fadE26 or fadE27 or fadE29 or fadE28 or fadE30 or fadE31 or fadE32 or fadE33 or fadE34 or fadE36 or fadE35 or fadE8 or fadE19) and (echA1 or echA2 or echA3 or echA4 or echA5 or echA7 or echA8 or echA9 or echA11 or echA10 or echA12 or echA13 or echA14 or echA15 or echA16 or echA17 or echA19 or echA20 or echA21 or echA6 or Rv3374 or echA18) and (fadB2 or fadB3 or fadB5 or fadB4) and (fadA2 or fadA3 or fadA5 or fadA6 or fadA4 or Rv0859).
- 0.2 HEXADECANOYL-COA + 0.1 9-HEXADECENOYL-COA + 0.1 OCTADECANOYL-COA + 0.1 9-OCTADECENOYL-COA + 0.1 EICOSANOYL-COA + 0.1 TETRACOSANOYL-COA + 0.1 HEXACOSANOYL-COA + 0.1 NONADECANOYL-COA + 0.1 PENTADECANOYL-COA + GL3P => AGL3P + COA in the cytosol. R583, encoded by plsB2 or plsB1.
- AGL3P + 0.2 HEXADECANOYL-COA + 0.1 9-HEXADECENOYL-COA + 0.1 OCTADECANOYL-COA + 0.1 9-OCTADECENOYL-COA + 0.1 EICOSANOYL-COA + 0.1 TETRACOSANOYL-COA + 0.1 HEXACOSANOYL-COA + 0.1 NONADECANOYL-COA + 0.1 PENTADECANOYL-COA => PA + COA in the cytosol. R587, encoded by plsC or Rv2182c.
- PA => DAG + PI in the cytosol. R571, no gene assigned.
- DAG => MAG + 0.2 HEXADECANOATE + 0.1 OCTADECANOATE + 0.1 9-OCTADECENOATE + 0.1 EICOSANOATE + 0.1 tetracosanoate + 0.1 HEXACOSANOATE + 0.1 PENTADECANOATE + 0.1 NONADECANOATE in the cytosol. R573, no gene assigned.
- 9-OCTADECENOATE + COA + ATP => 9-OCTADECENOYL-COA + AMP + PPi in the cytosol. R544, encoded by fadD34 or fadD10 or fadD7 or fadD5 or fadD4 or fadD2 or Rv0275c or fadD30 or fadD8 or Rv0852 or fadD14 or fadD21 or fadD36 or fadD6 or mbtM or fadD12 or fadD25 or fadD24 or fadD1 or fadD31 or fadD15 or fadD35 or fadD9 or fadD26 or fadD28 or fadD22 or fadD29 or fadD13 or fadD17 or fadD18 or fadD19 or fadD3 or fadD32 or fadD23.
- EICOSANOATE + COA + ATP => EICOSANOYL-COA + AMP + PPi in the cytosol. R545, encoded by fadD34 or fadD10 or fadD7 or fadD5 or fadD4 or fadD2 or Rv0275c or fadD30 or fadD8 or Rv0852 or fadD14 or fadD21 or fadD36 or fadD6 or mbtM or fadD12 or fadD25 or fadD24 or fadD1 or fadD31 or fadD15 or fadD35 or fadD9 or fadD26 or fadD28 or fadD22 or fadD29 or fadD13 or fadD17 or fadD18 or fadD19 or fadD3 or fadD32 or fadD23.
- EICOSANOYL-ACP + COA <=> EICOSANOYL-COA + ACP in the cytosol. R515, encoded by (fabD or fabD2) and acpM.
- DOCOSANOYL-ACP + COA <=> DOCOSANOYL-COA + ACP in the cytosol. R516, encoded by (fabD or fabD2) and acpM.
- TETRACOSANOYL-ACP + COA <=> TETRACOSANOYL-COA + ACP in the cytosol. R517, encoded by (fabD or fabD2) and acpM.
- HEXACOSANOYL-ACP + COA <=> HEXACOSANOYL-COA + ACP in the cytosol. R518, encoded by (fabD or fabD2) and acpM.
- OCTACOSANOYL-ACP + COA <=> OCTACOSANOYL-COA + ACP in the cytosol. R519, encoded by (fabD or fabD2) and acpM.
- NONADECANOYL-ACP + COA <=> NONADECANOYL-COA + ACP in the cytosol. R520, encoded by (fabD or fabD2) and acpM.
- HEPTADECANOYL-ACP + COA <=> HEPTADECANOYL-COA + ACP in the cytosol. R521, encoded by (fabD or fabD2) and acpM.
- PENTADECANOYL-ACP + COA <=> PENTADECANOYL-COA + ACP in the cytosol. R522, encoded by (fabD or fabD2) and acpM.
- HEXADECANOYL-ACP + AC1PIM1 <=> ACP + AC2PIM1 in the cytosol. R599, encoded by Rv2611c.
- HEXADECANOYL-ACP + AC2PIM1 <=> ACP + AC3PIM1 in the cytosol. R600, encoded by Rv2611c.
- HEXADECANOYL-ACP + AC3PIM1 <=> ACP + AC4PIM1 in the cytosol. R601, encoded by Rv2611c.
- HEXADECANOYL-ACP + AC1PIM2 <=> ACP + AC2PIM2 in the cytosol. R603, encoded by Rv2611c.
- HEXADECANOYL-ACP + AC2PIM2 <=> ACP + AC3PIM2 in the cytosol. R604, encoded by Rv2611c.
- HEXADECANOYL-ACP + AC3PIM2 <=> ACP + AC4PIM2 in the cytosol. R605, encoded by Rv2611c.
- HEXADECANOYL-ACP + AC1PIM3 <=> ACP + AC2PIM3 in the cytosol. R607, encoded by Rv2611c.
- HEXADECANOYL-ACP + AC2PIM3 <=> ACP + AC3PIM3 in the cytosol. R608, encoded by Rv2611c.
- HEXADECANOYL-ACP + AC3PIM3 <=> ACP + AC4PIM3 in the cytosol. R609, encoded by Rv2611c.
- SMMALONYLCOA + ACP => RMMALONYLACP + COA in the cytosol. R619, encoded by (fabD or fabD2) and acpM.
- OCTADECANOYL-COA + 3 RMMALONYLACP + 6 NADPH => MYCOLIPANOIC-ACP + 3 CO2 + 6 NADP + COA + 2 ACP in the cytosol. R672, encoded by pks3 and pks4.
- OCTADECANOYL-COA + 3 RMMALONYLACP + 5 NADPH => MYCOLIPENOYL-ACP + 3 CO2 + 5 NADP + COA + 2 ACP in the cytosol. R673, encoded by pks3 and papA3.
- 1.38 MYCOLIPENOYL-ACP + 0.69 TRE6P => DIACYLTREHALOSE + 1.38 ACP in the cytosol. DAT, no gene assigned.
- OCTADECANOYL-COA + 3 RMMALONYLACP + 4 NADPH => MYCOLIPDIENOYL-ACP + 3 CO2 + 4 NADP + COA + 2 ACP in the cytosol. R674, encoded by pks3 and mmpL10.
- 3.6 PPM + 0.2 AC3PIM2 => 3.6 DPP + LM in the cytosol. LM, no gene assigned.
- PENTADECANOYL-COA + FAD + NAD + COA => TRIDECANOYL-COA + FADH2 + NADH + ACCOA in the cytosol. R577, encoded by (fadE1 or fadE2 or Rv0215c or fadE4 or fadE5 or fadE6 or fadE7 or fadE9 or fadE10 or fadE12 or fadE13 or mbtN or fadE15 or fadE16 or fadE18 or fadE17 or fadE20 or fadE21 or fadE22 or fadE24 or fadE23 or fadE25 or fadE26 or fadE27 or fadE29 or fadE28 or fadE30 or fadE31 or fadE32 or fadE33 or fadE34 or fadE36 or fadE35 or fadE8 or fadE19) and (echA1 or echA2 or echA3 or echA4 or echA5 or echA7 or echA8 or echA9 or echA11 or echA10 or echA12 or echA13 or echA14 or echA15 or echA16 or echA17 or echA19 or echA20 or echA21 or echA6 or Rv3374 or echA18) and (fadB2 or fadB3 or fadB5 or fadB4) and (fadA2 or fadA3 or fadA5 or fadA6 or fadA4 or Rv0859).
- TRIDECANOYL-COA + FAD + NAD + COA => UNDECANOYL-COA + FADH2 + NADH + ACCOA in the cytosol. R578, encoded by (fadE1 or fadE2 or Rv0215c or fadE4 or fadE5 or fadE6 or fadE7 or fadE9 or fadE10 or fadE12 or fadE13 or mbtN or fadE15 or fadE16 or fadE18 or fadE17 or fadE20 or fadE21 or fadE22 or fadE24 or fadE23 or fadE25 or fadE26 or fadE27 or fadE29 or fadE28 or fadE30 or fadE31 or fadE32 or fadE33 or fadE34 or fadE36 or fadE35 or fadE8 or fadE19) and (echA1 or echA2 or echA3 or echA4 or echA5 or echA7 or echA8 or echA9 or echA11 or echA10 or echA12 or echA13 or echA14 or echA15 or echA16 or echA17 or echA19 or echA20 or echA21 or echA6 or Rv3374 or echA18) and (fadB2 or fadB3 or fadB5 or fadB4) and (fadA2 or fadA3 or fadA5 or fadA6 or fadA4 or Rv0859).
- UNDECANOYL-COA + FAD + NAD + COA => NONANOYL-COA + FADH2 + NADH + ACCOA in the cytosol. R579, encoded by (fadE1 or fadE2 or Rv0215c or fadE4 or fadE5 or fadE6 or fadE7 or fadE9 or fadE10 or fadE12 or fadE13 or mbtN or fadE15 or fadE16 or fadE18 or fadE17 or fadE20 or fadE21 or fadE22 or fadE24 or fadE23 or fadE25 or fadE26 or fadE27 or fadE29 or fadE28 or fadE30 or fadE31 or fadE32 or fadE33 or fadE34 or fadE36 or fadE35 or fadE8 or fadE19) and (echA1 or echA2 or echA3 or echA4 or echA5 or echA7 or echA8 or echA9 or echA11 or echA10 or echA12 or echA13 or echA14 or echA15 or echA16 or echA17 or echA19 or echA20 or echA21 or echA6 or Rv3374 or echA18) and (fadB2 or fadB3 or fadB5 or fadB4) and (fadA2 or fadA3 or fadA5 or fadA6 or fadA4 or Rv0859).
- NONANOYL-COA + FAD + NAD + COA => HEPTANOYL-COA + FADH2 + NADH + ACCOA in the cytosol. R580, encoded by (fadE1 or fadE2 or Rv0215c or fadE4 or fadE5 or fadE6 or fadE7 or fadE9 or fadE10 or fadE12 or fadE13 or mbtN or fadE15 or fadE16 or fadE18 or fadE17 or fadE20 or fadE21 or fadE22 or fadE24 or fadE23 or fadE25 or fadE26 or fadE27 or fadE29 or fadE28 or fadE30 or fadE31 or fadE32 or fadE33 or fadE34 or fadE36 or fadE35 or fadE8 or fadE19) and (echA1 or echA2 or echA3 or echA4 or echA5 or echA7 or echA8 or echA9 or echA11 or echA10 or echA12 or echA13 or echA14 or echA15 or echA16 or echA17 or echA19 or echA20 or echA21 or echA6 or Rv3374 or echA18) and (fadB2 or fadB3 or fadB5 or fadB4) and (fadA2 or fadA3 or fadA5 or fadA6 or fadA4 or Rv0859).
- HEPTANOYL-COA + FAD + NAD + COA => PENTANOYL-COA + FADH2 + NADH + ACCOA in the cytosol. R581, encoded by (fadE1 or fadE2 or Rv0215c or fadE4 or fadE5 or fadE6 or fadE7 or fadE9 or fadE10 or fadE12 or fadE13 or mbtN or fadE15 or fadE16 or fadE18 or fadE17 or fadE20 or fadE21 or fadE22 or fadE24 or fadE23 or fadE25 or fadE26 or fadE27 or fadE29 or fadE28 or fadE30 or fadE31 or fadE32 or fadE33 or fadE34 or fadE36 or fadE35 or fadE8 or fadE19) and (echA1 or echA2 or echA3 or echA4 or echA5 or echA7 or echA8 or echA9 or echA11 or echA10 or echA12 or echA13 or echA14 or echA15 or echA16 or echA17 or echA19 or echA20 or echA21 or echA6 or Rv3374 or echA18) and (fadB2 or fadB3 or fadB5 or fadB4) and (fadA2 or fadA3 or fadA5 or fadA6 or fadA4 or Rv0859).
- PENTANOYL-COA + FAD + NAD + COA => PROPIONYLCOA + FADH2 + NADH + ACCOA in the cytosol. R582, encoded by (fadE1 or fadE2 or Rv0215c or fadE4 or fadE5 or fadE6 or fadE7 or fadE9 or fadE10 or fadE12 or fadE13 or mbtN or fadE15 or fadE16 or fadE18 or fadE17 or fadE20 or fadE21 or fadE22 or fadE24 or fadE23 or fadE25 or fadE26 or fadE27 or fadE29 or fadE28 or fadE30 or fadE31 or fadE32 or fadE33 or fadE34 or fadE36 or fadE35 or fadE8 or fadE19) and (echA1 or echA2 or echA3 or echA4 or echA5 or echA7 or echA8 or echA9 or echA11 or echA10 or echA12 or echA13 or echA14 or echA15 or echA16 or echA17 or echA19 or echA20 or echA21 or echA6 or Rv3374 or echA18) and (fadB2 or fadB3 or fadB5 or fadB4) and (fadA2 or fadA3 or fadA5 or fadA6 or fadA4 or Rv0859).
- HEPTADECANOYL-COA + FAD + NAD + COA => PENTADECANOYL-COA + FADH2 + NADH + ACCOA in the cytosol. R576, encoded by (fadE1 or fadE2 or Rv0215c or fadE4 or fadE5 or fadE6 or fadE7 or fadE9 or fadE10 or fadE12 or fadE13 or mbtN or fadE15 or fadE16 or fadE18 or fadE17 or fadE20 or fadE21 or fadE22 or fadE24 or fadE23 or fadE25 or fadE26 or fadE27 or fadE29 or fadE28 or fadE30 or fadE31 or fadE32 or fadE33 or fadE34 or fadE36 or fadE35 or fadE8 or fadE19) and (echA1 or echA2 or echA3 or echA4 or echA5 or echA7 or echA8 or echA9 or echA11 or echA10 or echA12 or echA13 or echA14 or echA15 or echA16 or echA17 or echA19 or echA20 or echA21 or echA6 or Rv3374 or echA18) and (fadB2 or fadB3 or fadB5 or fadB4) and (fadA2 or fadA3 or fadA5 or fadA6 or fadA4 or Rv0859).
- NONADECANOYL-COA + FAD + NAD + COA => HEPTADECANOYL-COA + FADH2 + NADH + ACCOA in the cytosol. R575, encoded by (fadE1 or fadE2 or Rv0215c or fadE4 or fadE5 or fadE6 or fadE7 or fadE9 or fadE10 or fadE12 or fadE13 or mbtN or fadE15 or fadE16 or fadE18 or fadE17 or fadE20 or fadE21 or fadE22 or fadE24 or fadE23 or fadE25 or fadE26 or fadE27 or fadE29 or fadE28 or fadE30 or fadE31 or fadE32 or fadE33 or fadE34 or fadE36 or fadE35 or fadE8 or fadE19) and (echA1 or echA2 or echA3 or echA4 or echA5 or echA7 or echA8 or echA9 or echA11 or echA10 or echA12 or echA13 or echA14 or echA15 or echA16 or echA17 or echA19 or echA20 or echA21 or echA6 or Rv3374 or echA18) and (fadB2 or fadB3 or fadB5 or fadB4) and (fadA2 or fadA3 or fadA5 or fadA6 or fadA4 or Rv0859).
- OCTACOSANOYL-COA + FAD + NAD + COA => HEXACOSANOYL-COA + FADH2 + NADH + ACCOA in the cytosol. R552, encoded by (fadE1 or fadE2 or Rv0215c or fadE4 or fadE5 or fadE6 or fadE7 or fadE9 or fadE10 or fadE12 or fadE13 or mbtN or fadE15 or fadE16 or fadE18 or fadE17 or fadE20 or fadE21 or fadE22 or fadE24 or fadE23 or fadE25 or fadE26 or fadE27 or fadE29 or fadE28 or fadE30 or fadE31 or fadE32 or fadE33 or fadE34 or fadE36 or fadE35 or fadE8 or fadE19) and (echA1 or echA2 or echA3 or echA4 or echA5 or echA7 or echA8 or echA9 or echA11 or echA10 or echA12 or echA13 or echA14 or echA15 or echA16 or echA17 or echA19 or echA20 or echA21 or echA6 or Rv3374 or echA18) and (fadB2 or fadB3 or fadB5 or fadB4) and (fadA2 or fadA3 or fadA5 or fadA6 or fadA4 or Rv0859).
- HEXACOSANOYL-COA + BIOTIN-CO2 => HEXACOSANOYL-COA-CO2 + BIOT in the cytosol. R508, encoded by accD5 and accD4 and accA3.
- MEROACYL-AMP + HEXACOSANOYL-COA-CO2 => C78-3-OXY-MYCOLATE-ENZ + CO2 + AMP + COA in the cytosol. R638, encoded by pks13.
- C78-3-OXY-MYCOLATE-ENZ + NADPH => C78MYCOLATE-ENZ in the cytosol. R639, no gene assigned.
- C78MYCOLATE-ENZ + PPM => C78MYCOLATE-PP in the cytosol. R640, encoded by Rv3802c.
- C78MYCOLATE-PP + TRE6P => TREHALOSEMONOMYCOLATE-P + PPM in the cytosol. R641, encoded by Rv1288 or Rv0519c or Rv0774c.
- TREHALOSEMONOMYCOLATE-P => TREHALOSEMONOMYCOLATE(CY) + PI in the cytosol. R642, encoded by Rv3400 or otsB1.
- 0.522 TREHALOSEMONOMYCOLATE(CY) => TREHALOSEDIMYCOLATE + 0.522 TRE in the cytosol. TDM, encoded by fbpA and fbpB and fbpC.
- 0.48 TREHALOSEMONOMYCOLATE(CY) + 0.48 ATP => TREHALOSEMONOMYCOLATE + 0.48 ADP + 0.48 PI in the cytosol. TMM, encoded by (Rv1273c and Rv1272c) or (irtA and irtB) or Rv0194 or bacA or Rv1747 or (Rv1687c and Rv1686c).
- HEXACOSANOYL-COA + FAD + NAD + COA => TETRACOSANOYL-COA + FADH2 + NADH + ACCOA in the cytosol. R553, encoded by (fadE1 or fadE2 or Rv0215c or fadE4 or fadE5 or fadE6 or fadE7 or fadE9 or fadE10 or fadE12 or fadE13 or mbtN or fadE15 or fadE16 or fadE18 or fadE17 or fadE20 or fadE21 or fadE22 or fadE24 or fadE23 or fadE25 or fadE26 or fadE27 or fadE29 or fadE28 or fadE30 or fadE31 or fadE32 or fadE33 or fadE34 or fadE36 or fadE35 or fadE8 or fadE19) and (echA1 or echA2 or echA3 or echA4 or echA5 or echA7 or echA8 or echA9 or echA11 or echA10 or echA12 or echA13 or echA14 or echA15 or echA16 or echA17 or echA19 or echA20 or echA21 or echA6 or Rv3374 or echA18) and (fadB2 or fadB3 or fadB5 or fadB4) and (fadA2 or fadA3 or fadA5 or fadA6 or fadA4 or Rv0859).
- TETRACOSANOYL-COA + FAD + NAD + COA => DOCOSANOYL-COA + FADH2 + NADH + ACCOA in the cytosol. R554, encoded by (fadE1 or fadE2 or Rv0215c or fadE4 or fadE5 or fadE6 or fadE7 or fadE9 or fadE10 or fadE12 or fadE13 or mbtN or fadE15 or fadE16 or fadE18 or fadE17 or fadE20 or fadE21 or fadE22 or fadE24 or fadE23 or fadE25 or fadE26 or fadE27 or fadE29 or fadE28 or fadE30 or fadE31 or fadE32 or fadE33 or fadE34 or fadE36 or fadE35 or fadE8 or fadE19) and (echA1 or echA2 or echA3 or echA4 or echA5 or echA7 or echA8 or echA9 or echA11 or echA10 or echA12 or echA13 or echA14 or echA15 or echA16 or echA17 or echA19 or echA20 or echA21 or echA6 or Rv3374 or echA18) and (fadB2 or fadB3 or fadB5 or fadB4) and (fadA2 or fadA3 or fadA5 or fadA6 or fadA4 or Rv0859).
- DOCOSANOYL-COA + FAD + NAD + COA => EICOSANOYL-COA + FADH2 + NADH + ACCOA in the cytosol. R555, encoded by (fadE1 or fadE2 or Rv0215c or fadE4 or fadE5 or fadE6 or fadE7 or fadE9 or fadE10 or fadE12 or fadE13 or mbtN or fadE15 or fadE16 or fadE18 or fadE17 or fadE20 or fadE21 or fadE22 or fadE24 or fadE23 or fadE25 or fadE26 or fadE27 or fadE29 or fadE28 or fadE30 or fadE31 or fadE32 or fadE33 or fadE34 or fadE36 or fadE35 or fadE8 or fadE19) and (echA1 or echA2 or echA3 or echA4 or echA5 or echA7 or echA8 or echA9 or echA11 or echA10 or echA12 or echA13 or echA14 or echA15 or echA16 or echA17 or echA19 or echA20 or echA21 or echA6 or Rv3374 or echA18) and (fadB2 or fadB3 or fadB5 or fadB4) and (fadA2 or fadA3 or fadA5 or fadA6 or fadA4 or Rv0859).
- EICOSANOYL-COA + FAD + NAD + COA => OCTADECANOYL-COA + FADH2 + NADH + ACCOA in the cytosol. R556, encoded by (fadE1 or fadE2 or Rv0215c or fadE4 or fadE5 or fadE6 or fadE7 or fadE9 or fadE10 or fadE12 or fadE13 or mbtN or fadE15 or fadE16 or fadE18 or fadE17 or fadE20 or fadE21 or fadE22 or fadE24 or fadE23 or fadE25 or fadE26 or fadE27 or fadE29 or fadE28 or fadE30 or fadE31 or fadE32 or fadE33 or fadE34 or fadE36 or fadE35 or fadE8 or fadE19) and (echA1 or echA2 or echA3 or echA4 or echA5 or echA7 or echA8 or echA9 or echA11 or echA10 or echA12 or echA13 or echA14 or echA15 or echA16 or echA17 or echA19 or echA20 or echA21 or echA6 or Rv3374 or echA18) and (fadB2 or fadB3 or fadB5 or fadB4) and (fadA2 or fadA3 or fadA5 or fadA6 or fadA4 or Rv0859).
- OCTADECANOYL-COA + FAD + NAD + COA => HEXADECANOYL-COA + FADH2 + NADH + ACCOA in the cytosol. R557, encoded by (fadE1 or fadE2 or Rv0215c or fadE4 or fadE5 or fadE6 or fadE7 or fadE9 or fadE10 or fadE12 or fadE13 or mbtN or fadE15 or fadE16 or fadE18 or fadE17 or fadE20 or fadE21 or fadE22 or fadE24 or fadE23 or fadE25 or fadE26 or fadE27 or fadE29 or fadE28 or fadE30 or fadE31 or fadE32 or fadE33 or fadE34 or fadE36 or fadE35 or fadE8 or fadE19) and (echA1 or echA2 or echA3 or echA4 or echA5 or echA7 or echA8 or echA9 or echA11 or echA10 or echA12 or echA13 or echA14 or echA15 or echA16 or echA17 or echA19 or echA20 or echA21 or echA6 or Rv3374 or echA18) and (fadB2 or fadB3 or fadB5 or fadB4) and (fadA2 or fadA3 or fadA5 or fadA6 or fadA4 or Rv0859).
- HEXADECANOYL-COA + FAD + NAD + COA => Myristoyl-CoA + FADH2 + NADH + ACCOA in the cytosol. R558, encoded by (fadE1 or fadE2 or Rv0215c or fadE4 or fadE5 or fadE6 or fadE7 or fadE9 or fadE10 or fadE12 or fadE13 or mbtN or fadE15 or fadE16 or fadE18 or fadE17 or fadE20 or fadE21 or fadE22 or fadE24 or fadE23 or fadE25 or fadE26 or fadE27 or fadE29 or fadE28 or fadE30 or fadE31 or fadE32 or fadE33 or fadE34 or fadE36 or fadE35 or fadE8 or fadE19) and (echA1 or echA2 or echA3 or echA4 or echA5 or echA7 or echA8 or echA9 or echA11 or echA10 or echA12 or echA13 or echA14 or echA15 or echA16 or echA17 or echA19 or echA20 or echA21 or echA6 or Rv3374 or echA18) and (fadB2 or fadB3 or fadB5 or fadB4) and (fadA2 or fadA3 or fadA5 or fadA6 or fadA4 or Rv0859).
- Myristoyl-CoA + FAD + NAD + COA => DODECANOYL-COA + FADH2 + NADH + ACCOA in the cytosol. R559, encoded by (fadE1 or fadE2 or Rv0215c or fadE4 or fadE5 or fadE6 or fadE7 or fadE9 or fadE10 or fadE12 or fadE13 or mbtN or fadE15 or fadE16 or fadE18 or fadE17 or fadE20 or fadE21 or fadE22 or fadE24 or fadE23 or fadE25 or fadE26 or fadE27 or fadE29 or fadE28 or fadE30 or fadE31 or fadE32 or fadE33 or fadE34 or fadE36 or fadE35 or fadE8 or fadE19) and (echA1 or echA2 or echA3 or echA4 or echA5 or echA7 or echA8 or echA9 or echA11 or echA10 or echA12 or echA13 or echA14 or echA15 or echA16 or echA17 or echA19 or echA20 or echA21 or echA6 or Rv3374 or echA18) and (fadB2 or fadB3 or fadB5 or fadB4) and (fadA2 or fadA3 or fadA5 or fadA6 or fadA4 or Rv0859).
- DODECANOYL-COA + FAD + NAD + COA => DECANOYL-COA + FADH2 + NADH + ACCOA in the cytosol. R560, encoded by (fadE1 or fadE2 or Rv0215c or fadE4 or fadE5 or fadE6 or fadE7 or fadE9 or fadE10 or fadE12 or fadE13 or mbtN or fadE15 or fadE16 or fadE18 or fadE17 or fadE20 or fadE21 or fadE22 or fadE24 or fadE23 or fadE25 or fadE26 or fadE27 or fadE29 or fadE28 or fadE30 or fadE31 or fadE32 or fadE33 or fadE34 or fadE36 or fadE35 or fadE8 or fadE19) and (echA1 or echA2 or echA3 or echA4 or echA5 or echA7 or echA8 or echA9 or echA11 or echA10 or echA12 or echA13 or echA14 or echA15 or echA16 or echA17 or echA19 or echA20 or echA21 or echA6 or Rv3374 or echA18) and (fadB2 or fadB3 or fadB5 or fadB4) and (fadA2 or fadA3 or fadA5 or fadA6 or fadA4 or Rv0859).
- DECANOYL-COA + FAD + NAD + COA => OCTANOYL-COA + FADH2 + NADH + ACCOA in the cytosol. R561, encoded by (fadE1 or fadE2 or Rv0215c or fadE4 or fadE5 or fadE6 or fadE7 or fadE9 or fadE10 or fadE12 or fadE13 or mbtN or fadE15 or fadE16 or fadE18 or fadE17 or fadE20 or fadE21 or fadE22 or fadE24 or fadE23 or fadE25 or fadE26 or fadE27 or fadE29 or fadE28 or fadE30 or fadE31 or fadE32 or fadE33 or fadE34 or fadE36 or fadE35 or fadE8 or fadE19) and (echA1 or echA2 or echA3 or echA4 or echA5 or echA7 or echA8 or echA9 or echA11 or echA10 or echA12 or echA13 or echA14 or echA15 or echA16 or echA17 or echA19 or echA20 or echA21 or echA6 or Rv3374 or echA18) and (fadB2 or fadB3 or fadB5 or fadB4) and (fadA2 or fadA3 or fadA5 or fadA6 or fadA4 or Rv0859).
- OCTANOYL-COA + FAD + NAD + COA => Hexanoyl-CoA + FADH2 + NADH + ACCOA in the cytosol. R562, encoded by (fadE1 or fadE2 or Rv0215c or fadE4 or fadE5 or fadE6 or fadE7 or fadE9 or fadE10 or fadE12 or fadE13 or mbtN or fadE15 or fadE16 or fadE18 or fadE17 or fadE20 or fadE21 or fadE22 or fadE24 or fadE23 or fadE25 or fadE26 or fadE27 or fadE29 or fadE28 or fadE30 or fadE31 or fadE32 or fadE33 or fadE34 or fadE36 or fadE35 or fadE8 or fadE19) and (echA1 or echA2 or echA3 or echA4 or echA5 or echA7 or echA8 or echA9 or echA11 or echA10 or echA12 or echA13 or echA14 or echA15 or echA16 or echA17 or echA19 or echA20 or echA21 or echA6 or Rv3374 or echA18) and (fadB2 or fadB3 or fadB5 or fadB4) and (fadA2 or fadA3 or fadA5 or fadA6 or fadA4 or Rv0859).
- Hexanoyl-CoA + FAD + NAD + COA => BUTANOYL-COA + FADH2 + NADH + ACCOA in the cytosol. R563, encoded by (fadE1 or fadE2 or Rv0215c or fadE4 or fadE5 or fadE6 or fadE7 or fadE9 or fadE10 or fadE12 or fadE13 or mbtN or fadE15 or fadE16 or fadE18 or fadE17 or fadE20 or fadE21 or fadE22 or fadE24 or fadE23 or fadE25 or fadE26 or fadE27 or fadE29 or fadE28 or fadE30 or fadE31 or fadE32 or fadE33 or fadE34 or fadE36 or fadE35 or fadE8 or fadE19) and (echA1 or echA2 or echA3 or echA4 or echA5 or echA7 or echA8 or echA9 or echA11 or echA10 or echA12 or echA13 or echA14 or echA15 or echA16 or echA17 or echA19 or echA20 or echA21 or echA6 or Rv3374 or echA18) and (fadB2 or fadB3 or fadB5 or fadB4) and (fadA2 or fadA3 or fadA5 or fadA6 or fadA4 or Rv0859).
- BUTANOYL-COA + FAD + NAD + COA => FADH2 + NADH + 2 ACCOA in the cytosol. R564, encoded by (fadE1 or fadE2 or Rv0215c or fadE4 or fadE5 or fadE6 or fadE7 or fadE9 or fadE10 or fadE12 or fadE13 or mbtN or fadE15 or fadE16 or fadE18 or fadE17 or fadE20 or fadE21 or fadE22 or fadE24 or fadE23 or fadE25 or fadE26 or fadE27 or fadE29 or fadE28 or fadE30 or fadE31 or fadE32 or fadE33 or fadE34 or fadE36 or fadE35 or fadE8 or fadE19) and (echA1 or echA2 or echA3 or echA4 or echA5 or echA7 or echA8 or echA9 or echA11 or echA10 or echA12 or echA13 or echA14 or echA15 or echA16 or echA17 or echA19 or echA20 or echA21 or echA6 or Rv3374 or echA18) and (fadB2 or fadB3 or fadB5 or fadB4) and (fadA2 or fadA3 or fadA5 or fadA6 or fadA4 or Rv0859).
- HEXADECANOYL-COA + MAS => HEXADECANOYL-MAS + COA in the cytosol. R646, encoded by mas.
- HEXADECANOYL-MAS + 6 SMMALONYLCOA + 12 NADPH => PTHIOCERANOYL-COA + 12 NADP + 6 CO2 + 5 COA + MAS in the cytosol. R647, encoded by pks2.
- 0.25 EICOSANOYL-ACP + 0.25 DOCOSANOYL-ACP + 0.25 TETRACOSANOYL-ACP + 0.25 OCTACOSANOYL-ACP + MAS => ACYL-MAS + ACP in the cytosol. R644, encoded by fadD28.
- ACYL-MAS + 4 SMMALONYLCOA + 8 NADPH => MYCOCEROSOYL-MAS + 8 NADP + 4 CO2 + 4 COA in the cytosol. R645, encoded by mas.
- PTC + 2 MYCOCEROSOYL-MAS => DIM-CYTO + 2 MAS in the cytosol. R654, encoded by papA5.
- 0.436 DIM-CYTO => DIM in the cytosol. DIM, encoded by mmpL7 and drrA and drrB and drrC.
- PPTC + 2 MYCOCEROSOYL-MAS => PHDIM-CYTO + 2 MAS in the cytosol. R659, encoded by papA5.
- PHDIM-CYTO => PHDIM in the cytosol. R660, encoded by mmpL7 and drrA and drrB and drrC.
- HEXADECANOYL-MAS + 8 SMMALONYLCOA + 15 NADPH => HYDROXYPHTHIOCERANOYL-COA + 15 NADP + 8 CO2 + 7 COA + MAS in the cytosol. R648, encoded by pks2.
- EICOSANOYL-COA + MALACP => BETA-KETO-C22-ACYL-ACP + CO2 + COA in the cytosol. R620, encoded by fabH.
- BETA-KETO-C22-ACYL-ACP + NADPH => D-3-HYDROXY-C22-ACYL-ACP + NADP in the cytosol. R621, encoded by fabG1 or fabG2 or fabG3 or fabG4 or Rv2766c.
- D-3-HYDROXY-C22-ACYL-ACP => TRANS-DELTA-2-ENOYL-C22-ACYL-ACP in the cytosol. R622, encoded by (hadA and hadB) or (hadB and hadC).
- TRANS-DELTA-2-ENOYL-C22-ACYL-ACP => CIS-DELTA-3-ENOYL-C22-ACYL-ACP in the cytosol. R623, encoded by Rv1142 or echA11.